# Polyketide sugar unit biosynthesis - Burkholderia cenocepacia DDS 22E-1
KEGG pathway bcen00523
Organism: Burkholderia cenocepacia DDS 22E-1 (Prokaryotes > Bacteria > Betaproteobacteria > Burkholderia)
The steps and any description are KEGG's general ones. This genome's genes are matched to them by orthology.
Class: Metabolism > Metabolism of terpenoids and polyketides

[dTDP-L-Rha biosynthesis, Glc-1P => dTDP-L-Rha (module M00793, complete in this genome)]
(1) D-Glucose 1-phosphate => dTDP-glucose. dTTP + D-Glucose 1-phosphate <=> Diphosphate + dTDP-glucose (R02328, EC 2.7.7.24). Catalysed by glucose-1-phosphate thymidylyltransferase: rfbA (DM39_683), rfbA (DM39_598).
(2) dTDP-glucose => dTDP-4-oxo-6-deoxy-D-glucose. dTDP-glucose <=> dTDP-4-oxo-6-deoxy-D-glucose + H2O (R06513, EC 4.2.1.46). Catalysed by dTDP-glucose 4,6-dehydratase: rfbB (DM39_682), rfbB (DM39_599).
(3) dTDP-4-oxo-6-deoxy-D-glucose <=> dTDP-4-dehydro-beta-L-rhamnose (R06514, EC 5.1.3.13). Catalysed by dTDP-4-dehydrorhamnose 3,5-epimerase: rfbC (DM39_597).
(4) dTDP-4-dehydro-beta-L-rhamnose => dTDP-L-rhamnose. dTDP-L-rhamnose + NADP+ <=> dTDP-4-dehydro-beta-L-rhamnose + NADPH + H+ (R02777, EC 1.1.1.133). Catalysed by dTDP-4-dehydrorhamnose reductase: rfbD (DM39_596), mat2B (DM39_6594).

[Modules complete in this genome]
- dTDP-L-Rha biosynthesis, Glc-1P => dTDP-L-Rha (M00793)
